Isoquinoline alkaloid biosynthesis in Methanosphaerula palustris (strain ATCC BAA-1556 / DSM 19958 / E1-9c)
Subsystem of Path2Models BMID000000141728, a genome-scale metabolic model of Methanosphaerula palustris (strain ATCC BAA-1556 / DSM 19958 / E1-9c). It holds 4 reactions and 6 genes.
The model assigns no subsystems; reactions are grouped by the KEGG pathway of their KEGG reaction, so a group may be only a fragment of its pathway. Arrows are two-way because the pipeline did not curate directions.

1. 3,4-Dihydroxy-L-phenylalanine carboxy-lyase, EC 4.1.1.25, 4.1.1.28
   H(+) + L-dopa zwitterion ⇌ CO(2) + dopamine  (intracellular)
   Genes: mfnA [Mpal_2080]

2. L-tyrosine carboxy-lyase (tyramine-forming), EC 4.1.1.25, 4.1.1.28
   H(+) + L-tyrosine zwitterion ⇌ CO(2) + tyramine  (intracellular)
   Genes: mfnA [Mpal_2080] or MetaCyc_GI2F_2132_MONOMER

3. L-tyrosine:2-oxoglutarate aminotransferase, EC 2.6.1.1, 2.6.1.5, 2.6.1.57, 2.6.1.9
   2-oxoglutarate + L-tyrosine zwitterion ⇌ 3-(4-hydroxyphenyl)pyruvate + L-glutamate  (intracellular)
   Genes: MPAL_RS02140 [Mpal_0421] or MPAL_RS12035 [Mpal_2410] or MPAL_RS00345 [Mpal_0067] or MetaCyc_GI2F_1726_MONOMER

4. L-Tyrosine:oxygen oxidoreductase (deaminating), EC 1.4.3.2
   H(+) + H2O + dioxygen + L-tyrosine zwitterion ⇌ H(+) + NH4(+) + 3-(4-hydroxyphenyl)pyruvate + hydrogen peroxide  (intracellular)
   Genes: MPAL_RS00345 [Mpal_0067] or MPAL_RS02140 [Mpal_0421] or MPAL_RS12035 [Mpal_2410]

Genes: mfnA, MPAL_RS02140, MPAL_RS12035, MPAL_RS00345, MetaCyc_GI2F_1726_MONOMER, MetaCyc_GI2F_2132_MONOMER